Glutamate metabolism in Escherichia coli 2845650
Subsystem of AGORA2 Escherichia coli 2845650, a genome-scale metabolic model of Escherichia coli 2845650, version 2.01. It holds 13 reactions and 28 genes.

1. D-Glutamate hydro-lyase (cyclizing)
   D-Glutamate <-> 5-Oxo-D-proline + Water  (cytosol)
   Genes: EC2845650_RS16285

2. glutamate racemase, EC 5.1.1.3
   D-Glutamate <-> L-glutamate  (cytosol)
   Genes: 1116125.3.4683.peg

3. 4-aminobutyrate transaminase, EC 2.6.1.19
   4-Aminobutanoate + 2-Oxoglutarate <-> L-glutamate + Succinic semialdehyde  (cytosol)
   Genes: EC2845650_RS16560 or EC2845650_RS08995

4. L-Alanine Transaminase, EC 2.6.1.2
   2-Oxoglutarate + L-alanine <-> L-glutamate + Pyruvate  (cytosol)
   Genes: 1116125.3.2789.peg

5. ATP:L-glutamate 1-phosphotransferase
   ATP + L-glutamate + proton <-> ADP + L-Glutamyl 1-phosphate  (cytosol)
   Genes: EC2845650_RS18045 or WP_001613778.1

6. Glutamine Synthetase, EC 6.3.1.2
   ATP + L-glutamate + Ammonium -> ADP + L-glutamine + proton + hydrogenphosphate  (cytosol)
   Genes: 1116125.3.4527_18.peg

7. glutaminase, EC 1.4.1.13, 1.4.7.1, 3.5.1.2, 3.5.1.38, 4.3.3.6, 6.3.4.2, 6.3.5.2, 6.3.5.4, 6.3.5.5
   L-glutamine + Water -> L-glutamate + Ammonium  (cytosol)
   Genes: 1116125.3.2017.peg or 1116125.3.697.peg

8. Glutamate Decarboxylase, EC 4.1.1.15
   L-glutamate + proton -> 4-Aminobutanoate + Carbon dioxide  (cytosol)
   Genes: (EC2845650_RS20915 or WP_001464376.1 or WP_001464742.1 or WP_024171576.1 or EC2845650_RS10185 or EC2845650_RS20920) or (WP_001719314.1 or WP_001613791.1)

9. glutamate dehydrogenase (NADP), EC 1.4.1.4
   L-glutamate + Water + Nicotinamide adenine dinucleotide phosphate <-> 2-Oxoglutarate + proton + Nicotinamide adenine dinucleotide phosphate - reduced + Ammonium  (cytosol)
   Genes: 1116125.3.2268_8.peg

10. L-Glutamate:NADP+ oxidoreductase (transaminating), EC 1.4.1.13
   2 L-glutamate + Nicotinamide adenine dinucleotide phosphate <-> 2-Oxoglutarate + L-glutamine + proton + Nicotinamide adenine dinucleotide phosphate - reduced  (cytosol)
   Genes: (EC2845650_RS16345 or EC2845650_RS19600) and EC2845650_RS19595

11. glutamate synthase (NADH2), EC 1.4.1.13
   2-Oxoglutarate + L-glutamine + proton + Nicotinamide adenine dinucleotide - reduced -> 2 L-glutamate + Nicotinamide adenine dinucleotide  (cytosol)
   Genes: 1116125.3.3001_2.peg or 1116125.3.3003_2.peg or 1116125.3.3493_2.peg or 1116125.3.3852_1.peg or 1116125.3.3853_2.peg

12. 1-pyrroline-5-carboxylate dehydrogenase, EC 1.5.1.12
   1-Pyrroline-5-carboxylate + 2 Water + Nicotinamide adenine dinucleotide -> L-glutamate + proton + Nicotinamide adenine dinucleotide - reduced  (cytosol)
   Genes: EC2845650_RS06640

13. 1-pyrroline-5-carboxylate dehydrogenase, EC 1.5.1.12
   L-Glutamate 5-semialdehyde + Water + Nicotinamide adenine dinucleotide -> L-glutamate + 2 proton + Nicotinamide adenine dinucleotide - reduced  (cytosol)
   Genes: EC2845650_RS06640